Threonine and Lysine Metabolism in Lysinibacillus fusiformis RB 21
Subsystem of EMBL GEMs Lysinibacillus fusiformis RB 21, a genome-scale metabolic model of Lysinibacillus fusiformis RB 21. It holds 13 reactions and 15 genes.
The model file names no subsystems; reactions are grouped by the subsystem or pathway that their identifiers have in BiGG, VMH, KEGG or MetaCyc, so a group may be only a fragment of its pathway.

1. Aspartate kinase, EC 2.7.2.4
   L-Aspartate + ATP <-> 4-Phospho-L-aspartate + ADP  (cytosol)
   Genes: HR49_RS06710 [WP_036119426_1] or HR49_RS14085 [WP_036125329_1]

2. Aspartate-semialdehyde dehydrogenase, EC 1.2.1.11
   L-Aspartate 4-semialdehyde + NADP+ + Phosphate <-> 4-Phospho-L-aspartate + H+ + NADPH  (cytosol)
   Genes: HR49_RS18170 [WP_036124081_1]

3. Homoserine dehydrogenase (NADPH), EC 1.1.1.3
   L-Homoserine + NADP+ <-> L-Aspartate 4-semialdehyde + H+ + NADPH  (cytosol)
   Genes: HR49_RS21815 [WP_036122696_1]

4. Dihydrodipicolinate synthase
   L-Aspartate 4-semialdehyde + Pyruvate -> 2,3-Dihydrodipicolinate + H+ + 2 H2O  (cytosol)
   Genes: dapA [WP_008178954_1] or dapA [WP_036120978_1]

5. Dihydrodipicolinate reductase (NADPH), EC 1.3.1.26
   2,3-Dihydrodipicolinate + H+ + NADPH -> NADP+ + 2,3,4,5-Tetrahydrodipicolinate  (cytosol)
   Genes: dapB [WP_036124601_1]

6. Tetrahydrodipicolinate succinylase, EC 2.3.1.117
   H2O + Succinyl-CoA + 2,3,4,5-Tetrahydrodipicolinate -> CoA + N-Succinyl-2-L-amino-6-oxoheptanedioate  (cytosol)
   Genes: HR49_RS04500 [WP_036120261_1]

7. Succinyldiaminopimelate transaminase, EC 2.6.1.17
   2-Oxoglutarate + N-Succinyl-LL-2,6-diaminoheptanedioate <-> L-Glutamate + N-Succinyl-2-L-amino-6-oxoheptanedioate  (cytosol)
   Genes: HR49_RS12475 [WP_036125804_1]

8. Homoserine kinase, EC 2.7.1.39
   ATP + L-Homoserine -> ADP + H+ + O-Phospho-L-homoserine  (cytosol)
   Genes: thrB [WP_036121126_1]

9. Threonine synthase, EC 4.2.3.1
   H2O + O-Phospho-L-homoserine -> Phosphate + L-Threonine  (cytosol)
   Genes: thrC [WP_036121123_1]

10. Succinyl-diaminopimelate desuccinylase, EC 3.5.1.18
   H2O + N-Succinyl-LL-2,6-diaminoheptanedioate -> LL-2,6-Diaminoheptanedioate + Succinate  (cytosol)
   Genes: pepV [WP_036119667_1] or HR49_RS05850 [WP_036119752_1] or HR49_RS15150 [WP_036124988_1]

11. Diaminopimelate epimerase, EC 5.1.1.7
   LL-2,6-Diaminoheptanedioate <-> Meso-2,6-Diaminoheptanedioate  (cytosol)

12. Diaminopimelate decarboxylase, EC 4.1.1.20
   Meso-2,6-Diaminoheptanedioate + H+ -> CO2 + L-Lysine  (cytosol)
   Genes: lysA [WP_036124272_1]

13. Lysine decarboxylase, EC 4.1.1.18
   H+ + L-Lysine -> 1,5-Diaminopentane + CO2  (cytosol)
   Genes: WP_036122008.1

Genes: HR49_RS18170, HR49_RS06710, HR49_RS14085, lysA, dapB, dapA, HR49_RS21815, thrB, WP_036122008.1, pepV, HR49_RS05850, HR49_RS15150, HR49_RS12475, HR49_RS04500, thrC